The Consensus Genome-Scale Metabolic Model of Yeast (hongzhonglu/digital_cell_course): Alternate carbon metabolism
Organism: Saccharomyces cerevisiae S288C
10 reactions and 4 genes.

1. 2-Deoxy-D-glucose 6-phosphate phosphohydrolase, EC 3.1.3.68
   H2O + 2-deoxy-D-glucose 6-phosphate ⇌ phosphate + 2-deoxy-D-glucose  (cytoplasm)
   Genes: DOG2 [YHR043C] or DOG1 [YHR044C]
   KEGG R02587; MetaNetX MNXR94794
   Note: added after new annotation (PR #142)

2. Fatty aldehyde dehydrogenase HFD1 (EC 1.2.1.3)
   H2O + NAD + trans-3-Chloroallyl aldehyde ⇌ 2 H+ + NADH + trans-3-Chloroacrylic acid  (cytoplasm)
   Genes: HFD1 [YMR110C]
   KEGG R05237; MetaNetX MNXR109413
   Note: added after new annotation (PR #142) | model.S(942,3664) curated (PR #222) | model.S(947,3664) curated (PR #222)

3. Fatty aldehyde dehydrogenase HFD1 (EC 1.2.1.3)
   H2O + NAD + cis-3-Chloroallyl aldehyde ⇌ 2 H+ + NADH + cis-3-Chloroacrylic acid  (cytoplasm)
   Genes: HFD1 [YMR110C]
   KEGG R05238; MetaNetX MNXR109414
   Note: added after new annotation (PR #142) | model.S(942,3665) curated (PR #222) | model.S(947,3665) curated (PR #222)

4. Chloroacetaldehyde:NAD+ oxidoreductase, EC 1.2.1.3
   H2O + NAD + Chloroacetaldehyde ⇌ 2 H+ + NADH + Chloroacetic acid  (cytoplasm)
   Genes: HFD1 [YMR110C]
   KEGG R05286; MetaNetX MNXR109457
   Note: added after new annotation (PR #142) | model.S(601,3666) curated (PR #222)

5. Aldehyde:NAD+ oxidoreductase, EC 1.2.1.3
   H2O + NAD + Perillyl aldehyde ⇌ 2 H+ + NADH + Perillic acid  (cytoplasm)
   Genes: HFD1 [YMR110C]
   KEGG R06366; MetaNetX MNXR110183
   Note: added after new annotation (PR #142) | model.S(601,3667) curated (PR #222)

6. beta-glucosidase (methyl-alpha-D-glucoside), EC 3.2.1.21
   H2O + methyl alpha-D-glucopyranoside ⇌ D-glucose + methanol  (cytoplasm)
   MetaNetX MNXR142673
   Note: added after the Biolog update (PR #149); seed:rxn09978;methyl alpha-D-glucopyranoside_C Source | MetaNetX ID curated (PR #220)

7. arabinose reductase (D-arabinose)
   D-arabinose + H+ + NADPH → NADP(+) + D-arabinitol  (cytoplasm)
   Note: added after the Biolog update (PR #149); D-arabinose_C Source

8. D-arabinose 1-dehydrogenase (NADP), EC 1.1.1.117
   D-arabinose + NADP(+) → D-arabinono-1,4-lactone + H+ + NADPH  (cytoplasm)
   Genes: ARA1 [YBR149W]
   KEGG R01575; MetaNetX MNXR95908

9. Carboxylic ester hydrolases, EC 3.1.1.-, 3.1.1.2
   acetate + H+ + Hydroquinone → H2O + 4-hydroxyphenyl acetate  (cytoplasm)
   KEGG R06893; MetaNetX MNXR110621
   Note: metabolites observed in metabolomics data (PR #156)

10. 3-oxopropanoate carboxy-lyase, EC 4.1.1.-, 4.2.1.155
   H+ + 3-oxopropanoate → acetaldehyde + CO2  (cytoplasm)
   KEGG R06973; MetaNetX MNXR110693
   Note: metabolites observed in metabolomics data (PR #156)

Genes: ARA1, DOG2, DOG1, HFD1